One subsystem of AGORA2 Salmonella enterica subsp enterica serovar Enteritidis str CDC 2010K 1018, a genome-scale metabolic model of Salmonella enterica subsp enterica serovar Enteritidis str CDC 2010K 1018, version 2.01: 17 reactions and 15 genes.

1. ATP phosphoribosyltransferase, EC 2.4.2.17
   ATP + 5-Phospho-alpha-D-ribose 1-diphosphate → Diphosphate + 1-(5-Phosphoribosyl)-ATP  (cytosol)
   Genes: 885381.3.992_1.peg

2. phosphoribosyl-ATP pyrophosphatase, EC 3.6.1.31
   H2O + 1-(5-Phosphoribosyl)-ATP → H+ + Diphosphate + 1-(5-Phosphoribosyl)-AMP  (cytosol)
   Genes: 885381.3.985_5_4.peg

3. phosphoribosyl-AMP cyclohydrolase, EC 3.5.4.19
   H2O + 1-(5-Phosphoribosyl)-AMP → 1-(5-Phosphoribosyl)-5-[(5-phosphoribosylamino)methylideneamino]imidazole-4-carboxamide  (cytosol)
   Genes: 885381.3.985_5_4.peg

4. 1-(5-phosphoribosyl)-5-[(5-phosphoribosylamino)methylideneamino)imidazole-4-carboxamide isomerase, EC 5.3.1.16
   1-(5-Phosphoribosyl)-5-[(5-phosphoribosylamino)methylideneamino]imidazole-4-carboxamide ⇌ 5-[(5-phospho-1-deoxyribulos-1-ylamino)methylideneamino]-1-(5-phosphoribosyl)imidazole-4-carboxamide  (cytosol)
   Genes: 885381.3.987_6.peg

5. Imidazole-glycerol-3-phosphate synthase, EC 2.4.2.-
   L-glutamine + 5-[(5-phospho-1-deoxyribulos-1-ylamino)methylideneamino]-1-(5-phosphoribosyl)imidazole-4-carboxamide → 5-Amino-1-(5-Phospho-D-ribosyl)imidazole-4-carboxamide + D-erythro-1-(Imidazol-4-yl)glycerol 3-phosphate + L-glutamate + H+  (cytosol)
   Genes: 885381.3.988_7.peg

6. imidazoleglycerol-phosphate dehydratase, EC 4.2.1.19
   D-erythro-1-(Imidazol-4-yl)glycerol 3-phosphate → H2O + 3-(Imidazol-4-yl)-2-oxopropyl phosphate  (cytosol)
   Genes: 885381.3.989_11_8.peg

7. Histidinol-phosphate aminotransferase (EC 2.6.1.9)
   2-Oxoglutarate + L-Histidinol phosphate ⇌ L-glutamate + 3-(Imidazol-4-yl)-2-oxopropyl phosphate  (cytosol)
   Genes: 885381.3.990_9.peg

8. histidinol-phosphatase, EC 3.1.3.15
   H2O + L-Histidinol phosphate → L-Histidinol + phosphate  (cytosol)
   Genes: 885381.3.989_11_8.peg

9. histidinol dehydrogenase, EC 1.1.1.23
   H2O + L-Histidinol + 2 NAD+ → 3 H+ + L-histidine + 2 NADH  (cytosol)
   Genes: 885381.3.991_15.peg

10. Histidase, EC 4.3.1.3
   L-histidine → Ammonium + Urocanate  (cytosol)
   Genes: SEEE1018_RS38285

11. Urocanase, EC 4.2.1.49
   H2O + Urocanate → 4-Imidazolone-5-propanoate  (cytosol)
   Genes: SEEE1018_RS38290

12. Imidazolonepropionase, EC 3.5.2.7
   4-Imidazolone-5-propanoate + H2O → N-Formimidoyl-L-glutamate + H+  (cytosol)
   Genes: SEEE1018_RS38305

13. formimidoylglutamase, EC 3.5.3.8
   N-Formimidoyl-L-glutamate + H2O + H+ → Formamide + L-glutamate  (cytosol)
   Genes: SEEE1018_RS38300

14. L-histidinol:NAD+ oxidoreductase
   L-Histidinol + NAD+ ⇌ H+ + L-Histidinal + NADH  (cytosol)
   Genes: SEEE1018_RS28400

15. L-histidinal:NAD+ oxidoreductase
   H2O + L-Histidinal + NAD+ → 2 H+ + L-histidine + NADH  (cytosol)
   Genes: SEEE1018_RS28400

16. Imidazole Acetaldeyde Dehydrogenase, EC 1.2.1.3
   H2O + imidazole-4-acetaldehyde + NAD+ → 2 H+ + imidazol-4-ylacetate + NADH  (cytosol)
   Genes: SEEE1018_RS44420

17. iad[c] amidohydrolase, EC 3.5.1.4
   H2O + Indole-3-acetamide → indole-3-acetate + Ammonium  (cytosol)
   Genes: SEEE1018_RS30710 or SEEE1018_RS29155

Subsystem: Histidine metabolism